bin_37_operams (gzampieri/coco_paper): Alternate Carbon Metabolism
Organism: an organism or community that the file does not name
31 reactions and 23 genes.
The model file names no subsystems; reactions are grouped by the subsystem or pathway that their identifiers have in BiGG, VMH, KEGG or MetaCyc, so a group may be only a fragment of its pathway.

- H2O + 2-Hydroxyhepta-2-4-dienedioate → 2,4-Dihydroxyhept-2-enedioate in the cytosol. 2hh24dd hydratase, encoded by bin_37_operams__2_366.
- 2,4-Dihydroxyhept-2-enedioate → Pyruvate + Succinic semialdehyde in the cytosol. 2,4-dihydroxyhept-2-ene-1,7-dioic acid aldolase (EC 4.1.2.52), no gene assigned.
- 5-Dehydro-D-gluconate + H+ + NADPH ⇌ D-Gluconate + NADP+ in the cytosol. 5-dehydro-D-gluconate reductase (EC 1.1.1.69), encoded by bin_37_operams__1_433.
- Methanol + NAD+ ⇌ Formaldehyde + H+ + NADH in the cytosol. Alcohol dehydrogenase (methanol) (EC 1.1.1.244), encoded by bin_37_operams__4_190.
- D-Glyceraldehyde + H+ + NADH ⇌ Glycerol + NAD+ in the cytosol. Alcohol dehydrogenase (glycerol) (EC 1.1.1.72), no gene assigned.
- Acetaldehyde + H2O + NAD+ → Acetate + 2 H+ + NADH in the cytosol. Aldehyde dehydrogenase (acetaldehyde, NAD) (EC 1.2.1.5), encoded by bin_37_operams__7_14.
- D Arabinose ⇌ D-Ribulose in the cytosol. L-fucose isomerase (EC 5.3.1.3), encoded by bin_37_operams__9_91.
- L-Arginine + H2O → L-Citrulline + Ammonium in the cytosol. Arginine deiminase (EC 3.5.3.6), encoded by bin_37_operams__1_463.
- UDPglucose → Glycogen + H+ + UDP in the cytosol. Glycogen synthase  UDPGlc, encoded by bin_37_operams__8_61.
- Glycogen + H2O → D-Glucose in the cytosol. Glucan 1 4 alpha glucosidase, encoded by bin_37_operams__1_293 or bin_37_operams__8_7.
- Myo-Inositol + NADP+ ⇌ H+ + NADPH + 2-Inosose in the cytosol. Ketoinositol reductase, no gene assigned.
- Succinyl-CoA → (S)-Methylmalonyl-CoA in the cytosol. Methylmalonyl-CoA mutase, no gene assigned.
- H+ + (S)-Methylmalonyl-CoA → CO2 + Propanoyl-CoA in the cytosol. Methylmalonyl-CoA decarboxylase (EC 4.1.1.9), no gene assigned.
- 2-Oxobutanoate + CoA + Ferredoxin (oxidized form 4:2) ⇌ CO2 + H+ + Propanoyl-CoA + Ferredoxin (reduced form 4:2) in the cytosol. Pyruvate synthase, no gene assigned.
- 3-Methyl-2-oxobutanoate + CoA + Ferredoxin (oxidized form 4:2) ⇌ CO2 + H+ + Isobutyryl-CoA + Ferredoxin (reduced form 4:2) in the cytosol. 3-methyl-2-oxobutanoate dehydrogenase (ferredoxin), no gene assigned.
- Phosphate + Propanoyl-CoA → CoA + Propanoyl phosphate in the cytosol. Phosphate acetyltransferase (EC 2.3.1.8), no gene assigned.
- ADP + Propanoyl phosphate ⇌ ATP + Propionate (n-C3:0) in the cytosol. Propionate kinase (EC 2.7.2.15), encoded by bin_37_operams__3_135.
- 2-Oxobutanoate + CoA → Formate + Propanoyl-CoA in the cytosol. 2-Oxobutanoate formate lyase (EC 2.3.1.54), encoded by bin_37_operams__6_100.
- ATP + CoA + Phenylacetic acid → AMP + Phenylacetyl-CoA + Diphosphate in the cytosol. Phenylacetate-CoA ligase (EC 6.2.1.30), encoded by bin_37_operams__2_31.
- 2-Phosphoglycolate + H2O → Glycolate + Phosphate in the cytosol. Phosphoglycolate phosphatase (EC 3.1.3.18), encoded by bin_37_operams__3_289.
- Glycolate + Menaquinone 8 → Glyoxylate + Menaquinol 8 in the cytosol. Glycolate oxidase, encoded by bin_37_operams__6_170.
- D-Glucose 1-phosphate ⇌ D-Glucose 6-phosphate in the cytosol. Phosphoglucomutase (EC 5.4.2.5), encoded by bin_37_operams__2_237 or bin_37_operams__2_431.
- D-Mannose 1-phosphate ⇌ D-Mannose 6-phosphate in the cytosol. Phosphomannomutase (EC 5.4.2.8), encoded by bin_37_operams__9_72.
- D-Mannose 6-phosphate ⇌ D-Fructose 6-phosphate in the cytosol. Mannose-6-phosphate isomerase (EC 5.3.1.8), encoded by bin_37_operams__7_160.
- D-Fructose 6-phosphate + H2O → D-Fructose + Phosphate in the cytosol. D-fructose 6-phosphate phosphatase, encoded by bin_37_operams__3_100.
- ATP + D-Fructose → ADP + D-Fructose 6-phosphate + H+ in the cytosol. Hexokinase (D-fructose:ATP) (EC 2.7.1.4), encoded by bin_37_operams__7_94.
- ATP + Alpha-D-Ribose 1-phosphate → ADP + H+ + D-Ribose 1,5-bisphosphate in the cytosol. Ribose 1-phosphokinase, no gene assigned.
- L-tartrate → H2O + Oxaloacetate in the cytosol. L(+)-tartrate dehydratase (EC 4.2.1.32), no gene assigned.
- UDPglucose ⇌ UDPgalactose in the cytosol. UDPglucose 4-epimerase (EC 5.1.3.2), encoded by bin_37_operams__1_67 or bin_37_operams__1_94.
- H2O + Alpha-D-Ribose 5-phosphate → Phosphate + D-Ribose in the cytosol. Ribose 5-phosphate phosphatase, encoded by bin_37_operams__3_100.
- ATP + D-Ribose → ADP + H+ + Alpha-D-Ribose 5-phosphate in the cytosol. Ribokinase (EC 2.7.1.15), encoded by bin_37_operams__3_299.